# Bacterial chemotaxis - Sphingobium sp. CAP-1
KEGG pathway spca02030
Organism: Sphingobium sp. CAP-1 (Prokaryotes > Bacteria > Alphaproteobacteria > Sphingobium)
Genes are placed on KEGG's reference pathway by orthology. The organism may not use every step.
Only part of this genome's gene assignments is listed here.
Class: Cellular Processes > Cell motility

Chemotaxis is the process by which cells sense chemical gradients in their environment and then move towards more favorable conditions. In chemotaxis, events at the receptors control autophosphorylation of the CheA histidine kinase, and the phosphohistidine is the substrate for the response regulator CheY, which catalyzes the transfer of the phosphoryl group to a conserved aspartate. The resulting CheY-P can interact with the switch mechanism in the motor. This interaction causes a change in behavior, such as in direction or speed of rotation of flagella.

Interactions and regulation (reference wiring, genes placed by orthology)
- Key: -> activation, -| inhibition, => induced expression, =| repressed expression, --- binding, -+- dissociation, ..> indirect effect, -/- lost interaction, ... state change.
- GL174_00375 [cheR] -> GL174_00400 [mcp] (methylation, inhibition)
- GL174_00400 [mcp] -> GL174_00360 [cheW]
- GL174_00370 [cheB] -> GL174_00400 [mcp] (demethylation, inhibition)

Genes
- GL174_00375: protein-glutamate O-methyltransferase CheR [K00575; EC 2.1.1.80]
- fliG (GL174_13890): flagellar motor switch protein FliG [K02410]
- fliN (GL174_13925): flagellar motor switch protein FliN [K02417]
- GL174_00400: chemotaxis protein [K03406]
- GL174_00360: chemotaxis protein CheW [K03408]
- GL174_00370: response regulator [K03412; EC 3.1.1.61, 3.5.1.44]
